Lactobacillus plantarum EGD-AQ4 (Tjmoutinho/Lactobacillus): Ubiquinone and other terpenoid-quinone biosynthesis
Organism: Lactiplantibacillus plantarum EGD-AQ4
8 reactions and 10 genes.
The model file names no subsystems; reactions are grouped by the subsystem or pathway that their identifiers have in BiGG, VMH, KEGG or MetaCyc, so a group may be only a fragment of its pathway.

- 2-Oxoglutarate + L-Tyrosine <=> L-Glutamate + p-hydroxyphenylpyruvate in the cytosol. L-Tyrosine:2-oxoglutarate aminotransferase (EC 2.6.1.1, 2.6.1.5, 2.6.1.57), encoded by (1382301_._3_._peg_._1800 or 1382301_._3_._peg_._2024 or 1382301_._3_._peg_._2025 or 1382301_._3_._peg_._2202 or 1382301_._3_._peg_._393 or 1382301_._3_._peg_._68 or 1382301_._3_._peg_._70 or 1382301_._3_._peg_._713) or 1382301_._3_._peg_._2180.
- SHCHC => H2O + Succinylbenzoate in the cytosol. (1R,6R)-6-hydroxy-2-succinylcyclohexa-2,4-diene-1-carboxylate hydrolyase (2-succinylbenzoate-forming) (EC 4.2.1.113), encoded by 1382301_._3_._peg_._110.
- S-Adenosyl-L-methionine + 2-Octaprenyl-6-methoxy-1,4-benzoquinone => S-Adenosyl-homocysteine + H+ + 2-Octaprenyl-3-methyl-6-methoxy-1,4-benzoquinone in the cytosol. rxn03397_c (EC 2.1.1.201), no gene assigned.
- NADPH + O2 + H+ + 2-Octaprenyl-3-methyl-6-methoxy-1,4-benzoquinone => H2O + NADP + 2-Octaprenyl-3-methyl-5-hydroxy-6-methoxy-1,4-benzoquinone in the cytosol. 2-Octaprenyl-3-methyl-6-methoxy-1,4-benzoquinone ,NADPH2:oxygen oxidoreductase (EC 1.14.13.-), no gene assigned.
- S-Adenosyl-L-methionine + 2-Octaprenyl-3-methyl-5-hydroxy-6-methoxy-1,4-benzoquinone => S-Adenosyl-homocysteine + H+ + Ubiquinone-8 in the cytosol. 3-demethylubiquinone-9 3-o-methyltransferase (EC 2.1.1.64), no gene assigned.
- 4-Hydroxybenzoate + Farnesylfarnesylgeraniol => PPi + H+ + 3-Octaprenyl-4-hydroxybenzoate in the cytosol. all-trans-octaprenyl-diphosphate:4-hydroxybenzoate 3-octaprenyltransferase (EC 2.5.1.-, 2.5.1.39), no gene assigned.
- H+ + 3-Octaprenyl-4-hydroxybenzoate => CO2 + 2-Octaprenylphenol in the cytosol. 3-octaprenyl-4-hydroxybenzoate carboxy-lyase (EC 4.1.1.-), no gene assigned.
- S-Adenosyl-L-methionine + 2-Octaprenyl-6-hydroxyphenol => S-Adenosyl-homocysteine + H+ + 2-Octaprenyl-6-methoxyphenol in the cytosol. S-adenosyl-L-methionine:3-(all-trans-octaprenyl)benzene-1,2-diol 2-O-methyltransferase (EC 2.1.1.222), no gene assigned.